# Nucleotide excision repair - Wolbachia endosymbiont of Frankliniella intonsa
KEGG pathway wend03420
Organism: Wolbachia endosymbiont of Frankliniella intonsa (Prokaryotes > Bacteria > Alphaproteobacteria > Wolbachia)
Genes are placed on KEGG's reference pathway by orthology. The organism may not use every step.
Class: Genetic Information Processing > Replication and repair

[Genes]
  uvrA (M3L71_04980): excinuclease ABC subunit UvrA [K03701]
  uvrB (M3L71_02095): excinuclease ABC subunit UvrB [K03702]
  uvrC (M3L71_01240): excinuclease ABC subunit UvrC [K03703]
  M3L71_00195: UvrD-helicase domain-containing protein [K03657; EC 5.6.2.4]
  ligA (M3L71_03780): NAD-dependent DNA ligase LigA [K01972; EC 6.5.1.2]
